Glycerophospholipid metabolism in Rikenella microfusus DSM 15922
Subsystem of EMBL GEMs Rikenella microfusus DSM 15922, a genome-scale metabolic model of Rikenella microfusus DSM 15922. It holds 84 reactions and 8 genes.
The model file names no subsystems; reactions are grouped by the subsystem or pathway that their identifiers have in BiGG, VMH, KEGG or MetaCyc, so a group may be only a fragment of its pathway.

1. Acyl-(acyl carrier protein):phosphate acyltransferase (C12:0) (ACPPAT120)
   Dodecanoyl-ACP (n-C12:0ACP) + H+ + Phosphate => Acyl carrier protein + Dodecanoly-phosphate (n-C12:0)  (cytosol)
   Genes: RIKMI_RS0107075

2. Acyl-phosphate:glycerol-3-phosphate acyltransferase (C12:0) (APG3PAT120)
   Dodecanoly-phosphate (n-C12:0) + Glycerol 3-phosphate => 1-dodecanoyl-sn-glycerol 3-phosphate + H+ + Phosphate  (cytosol)
   Genes: plsY

3. 1-tetradecanoyl-sn-glycerol 3-phosphate O-acyltransferase (n-C12:0) (AGPAT120), EC 2.3.1.51
   1-dodecanoyl-sn-glycerol 3-phosphate + Dodecanoyl-ACP (n-C12:0ACP) => Acyl carrier protein + 1,2-didodecanoyl-sn-glycerol 3-phosphate  (cytosol)
   Genes: RIKMI_RS0111545

4. CDP-diacylglycerol synthetase (n-C12:0) (DASYN120), EC 2.7.7.41
   CTP + H+ + 1,2-didodecanoyl-sn-glycerol 3-phosphate => CDP-1,2-didodecanoylglycerol + Diphosphate  (cytosol)
   Genes: RIKMI_RS12800 or WP_084135235.1

5. Phosphatidylserine syntase (n-C12:0) (PSSA120), EC 2.7.8.8
   CDP-1,2-didodecanoylglycerol + L-Serine => CMP + H+ + Phosphatidylserine (didodecanoyl, n-C12:0)  (cytosol)
   Genes: WP_027290143.1

6. Phosphatidylserine decarboxylase (n-C12:0) (PSD120), EC 4.1.1.65
   H+ + Phosphatidylserine (didodecanoyl, n-C12:0) => CO2 + Phosphatidylethanolamine (didodecanoyl, n-C12:0)  (cytosol)
   Genes: RIKMI_RS0102705

7. Acyl-(acyl carrier protein):phosphate acyltransferase (C14:0) (ACPPAT140)
   H+ + Myristoyl-ACP (n-C14:0ACP) + Phosphate => Acyl carrier protein + Tetradecanoyl-phosphate (n-C14:0)  (cytosol)
   Genes: RIKMI_RS0107075

8. Acyl-phosphate:glycerol-3-phosphate acyltransferase (C14:0) (APG3PAT140)
   Glycerol 3-phosphate + Tetradecanoyl-phosphate (n-C14:0) => 1-tetradecanoyl-sn-glycerol 3-phosphate + H+ + Phosphate  (cytosol)
   Genes: plsY

9. 1-tetradecanoyl-sn-glycerol 3-phosphate O-acyltransferase (n-C14:0) (AGPAT140), EC 2.3.1.51
   1-tetradecanoyl-sn-glycerol 3-phosphate + Myristoyl-ACP (n-C14:0ACP) => Acyl carrier protein + 1,2-ditetradecanoyl-sn-glycerol 3-phosphate  (cytosol)
   Genes: RIKMI_RS0111545

10. CDP-diacylglycerol synthetase (n-C14:0) (DASYN140), EC 2.7.7.41
   CTP + H+ + 1,2-ditetradecanoyl-sn-glycerol 3-phosphate => CDP-1,2-ditetradecanoylglycerol + Diphosphate  (cytosol)
   Genes: RIKMI_RS12800 or WP_084135235.1

11. Phosphatidylserine syntase (n-C14:0) (PSSA140)
   CDP-1,2-ditetradecanoylglycerol + L-Serine => CMP + H+ + Phosphatidylserine (ditetradecanoyl, n-C14:0)  (cytosol)
   Genes: WP_027290143.1

12. Phosphatidylserine decarboxylase (n-C14:0) (PSD140)
   H+ + Phosphatidylserine (ditetradecanoyl, n-C14:0) => CO2 + Phosphatidylethanolamine (ditetradecanoyl, n-C14:0)  (cytosol)
   Genes: RIKMI_RS0102705

13. Acyl-(acyl carrier protein):phosphate acyltransferase (C14:1) (ACPPAT141)
   H+ + Phosphate + Cis-tetradec-7-enoyl-[acyl-carrier protein] (n-C14:1) => Acyl carrier protein + Tetradecanoyl-phosphate (n-C14:1)  (cytosol)
   Genes: RIKMI_RS0107075

14. Acyl-phosphate:glycerol-3-phosphate acyltransferase (C14:1) (APG3PAT141)
   Glycerol 3-phosphate + Tetradecanoyl-phosphate (n-C14:1) => 1-tetradec-7-enoyl-sn-glycerol 3-phosphate + H+ + Phosphate  (cytosol)
   Genes: plsY

15. 1-tetradec-7-enoyl-sn-glycerol 3-phosphate O-acyltransferase (n-C14:1) (AGPAT141), EC 2.3.1.51
   1-tetradec-7-enoyl-sn-glycerol 3-phosphate + Cis-tetradec-7-enoyl-[acyl-carrier protein] (n-C14:1) => Acyl carrier protein + 1,2-ditetradec-7-enoyl-sn-glycerol 3-phosphate  (cytosol)
   Genes: RIKMI_RS0111545

16. CDP-diacylglycerol synthetase (n-C14:1) (DASYN141), EC 2.7.7.41
   CTP + H+ + 1,2-ditetradec-7-enoyl-sn-glycerol 3-phosphate => CDP-1,2-ditetradec-7-enoylglycerol + Diphosphate  (cytosol)
   Genes: RIKMI_RS12800

17. Phosphatidylserine syntase (n-C14:1) (PSSA141)
   CDP-1,2-ditetradec-7-enoylglycerol + L-Serine => CMP + H+ + Phosphatidylserine (ditetradec-7-enoyl, n-C14:1)  (cytosol)
   Genes: WP_027290143.1

18. Phosphatidylserine decarboxylase (n-C14:1) (PSD141)
   H+ + Phosphatidylserine (ditetradec-7-enoyl, n-C14:1) => CO2 + Phosphatidylethanolamine (ditetradec-7-enoyl, n-C14:1)  (cytosol)
   Genes: RIKMI_RS0102705

19. Acyl-(acyl carrier protein):phosphate acyltransferase (C16:0) (ACPPAT160)
   H+ + Palmitoyl-ACP (n-C16:0ACP) + Phosphate => Acyl carrier protein + Hexadecanoyl-phosphate (n-C16:0)  (cytosol)
   Genes: RIKMI_RS0107075

20. Acyl-phosphate:glycerol-3-phosphate acyltransferase (C16:0) (APG3PAT160)
   Glycerol 3-phosphate + Hexadecanoyl-phosphate (n-C16:0) => 1-hexadecanoyl-sn-glycerol 3-phosphate + H+ + Phosphate  (cytosol)
   Genes: plsY

21. 1-hexadecanoyl-sn-glycerol 3-phosphate O-acyltransferase (n-C16:0) (AGPAT160), EC 2.3.1.51
   1-hexadecanoyl-sn-glycerol 3-phosphate + Palmitoyl-ACP (n-C16:0ACP) => Acyl carrier protein + 1,2-dihexadecanoyl-sn-glycerol 3-phosphate  (cytosol)
   Genes: RIKMI_RS0111545

22. CDP-diacylglycerol synthetase (n-C16:0) (DASYN160), EC 2.7.7.41
   CTP + H+ + 1,2-dihexadecanoyl-sn-glycerol 3-phosphate => CDP-1,2-dihexadecanoylglycerol + Diphosphate  (cytosol)
   Genes: RIKMI_RS12800 or WP_084135235.1

23. Phosphatidylserine syntase (n-C16:0) (PSSA160), EC 2.7.8.8
   CDP-1,2-dihexadecanoylglycerol + L-Serine => CMP + H+ + Phosphatidylserine (dihexadecanoyl, n-C16:0)  (cytosol)
   Genes: WP_027290143.1

24. Phosphatidylserine decarboxylase (n-C16:0) (PSD160), EC 4.1.1.65
   H+ + Phosphatidylserine (dihexadecanoyl, n-C16:0) => CO2 + Phosphatidylethanolamine (dihexadecanoyl, n-C16:0)  (cytosol)
   Genes: RIKMI_RS0102705

25. Acyl-(acyl carrier protein):phosphate acyltransferase (C16:1) (ACPPAT161)
   H+ + Cis-hexadec-9-enoyl-[acyl-carrier protein] (n-C16:1) + Phosphate => Acyl carrier protein + Hexadecanoyl-phosphate (n-C16:1)  (cytosol)
   Genes: RIKMI_RS0107075

26. Acyl-phosphate:glycerol-3-phosphate acyltransferase (C16:1) (APG3PAT161)
   Glycerol 3-phosphate + Hexadecanoyl-phosphate (n-C16:1) => 1-hexadec-9-enoyl-sn-glycerol 3-phosphate + H+ + Phosphate  (cytosol)
   Genes: plsY

27. 1-hexadec-7-enoyl-sn-glycerol 3-phosphate O-acyltransferase (n-C16:1) (AGPAT161), EC 2.3.1.51
   1-hexadec-9-enoyl-sn-glycerol 3-phosphate + Cis-hexadec-9-enoyl-[acyl-carrier protein] (n-C16:1) => Acyl carrier protein + 1,2-dihexadec-9-enoyl-sn-glycerol 3-phosphate  (cytosol)
   Genes: RIKMI_RS0111545

28. CDP-diacylglycerol synthetase (n-C16:1) (DASYN161), EC 2.7.7.41
   CTP + H+ + 1,2-dihexadec-9-enoyl-sn-glycerol 3-phosphate => CDP-1,2-dihexadec-9-enoylglycerol + Diphosphate  (cytosol)
   Genes: RIKMI_RS12800 or WP_084135235.1

29. Phosphatidylglycerol synthase (n-C16:1) (PGSA161), EC 2.7.8.5
   CDP-1,2-dihexadec-9-enoylglycerol + Glycerol 3-phosphate => CMP + H+ + Phosphatidylglycerophosphate (dihexadec-9-enoyl, n-C16:1)  (cytosol)

30. Phosphatidylserine syntase (n-C16:1) (PSSA161), EC 2.7.8.8
   CDP-1,2-dihexadec-9-enoylglycerol + L-Serine => CMP + H+ + Phosphatidylserine (dihexadec-9-enoyl, n-C16:1)  (cytosol)
   Genes: WP_027290143.1

31. Phosphatidylserine decarboxylase (n-C16:1) (PSD161), EC 4.1.1.65
   H+ + Phosphatidylserine (dihexadec-9-enoyl, n-C16:1) => CO2 + Phosphatidylethanolamine (dihexadec-9enoyl, n-C16:1)  (cytosol)
   Genes: RIKMI_RS0102705

32. Acyl-(acyl carrier protein):phosphate acyltransferase (C18:0) (ACPPAT180)
   H+ + Octadecanoyl-ACP (n-C18:0ACP) + Phosphate => Acyl carrier protein + Octadecanoyl-phosphate (n-C18:0)  (cytosol)
   Genes: RIKMI_RS0107075

33. Acyl-phosphate:glycerol-3-phosphate acyltransferase (C18:0) (APG3PAT180)
   Glycerol 3-phosphate + Octadecanoyl-phosphate (n-C18:0) => 1-octadecanoyl-sn-glycerol 3-phosphate + H+ + Phosphate  (cytosol)
   Genes: plsY

34. 1-octadecanoyl-sn-glycerol 3-phosphate O-acyltransferase (n-C18:0) (AGPAT180), EC 2.3.1.51
   1-octadecanoyl-sn-glycerol 3-phosphate + Octadecanoyl-ACP (n-C18:0ACP) => Acyl carrier protein + 1,2-dioctadecanoyl-sn-glycerol 3-phosphate  (cytosol)
   Genes: RIKMI_RS0111545

35. CDP-diacylglycerol synthetase (n-C18:0) (DASYN180), EC 2.7.7.41
   CTP + H+ + 1,2-dioctadecanoyl-sn-glycerol 3-phosphate => CDP-1,2-dioctadecanoylglycerol + Diphosphate  (cytosol)
   Genes: RIKMI_RS12800 or WP_084135235.1

36. Phosphatidylserine syntase (n-C18:0) (PSSA180), EC 2.7.8.8
   CDP-1,2-dioctadecanoylglycerol + L-Serine => CMP + H+ + Phosphatidylserine (dioctadecanoyl, n-C18:0)  (cytosol)
   Genes: WP_027290143.1

37. Phosphatidylserine decarboxylase (n-C18:0) (PSD180), EC 4.1.1.65
   H+ + Phosphatidylserine (dioctadecanoyl, n-C18:0) => CO2 + Phosphatidylethanolamine (dioctadecanoyl, n-C18:0)  (cytosol)
   Genes: RIKMI_RS0102705

38. Acyl-(acyl carrier protein):phosphate acyltransferase (C18:1) (ACPPAT181)
   H+ + Cis-octadec-11-enoyl-[acyl-carrier protein] (n-C18:1) + Phosphate => Acyl carrier protein + Octadecanoyl-phosphate (n-C18:1)  (cytosol)
   Genes: RIKMI_RS0107075

39. Acyl-phosphate:glycerol-3-phosphate acyltransferase (C18:1) (APG3PAT181)
   Glycerol 3-phosphate + Octadecanoyl-phosphate (n-C18:1) => 1-octadec-11-enoyl-sn-glycerol 3-phosphate + H+ + Phosphate  (cytosol)
   Genes: plsY

40. 1-octadec-7-enoyl-sn-glycerol 3-phosphate O-acyltransferase (n-C18:1) (AGPAT181), EC 2.3.1.51
   1-octadec-11-enoyl-sn-glycerol 3-phosphate + Cis-octadec-11-enoyl-[acyl-carrier protein] (n-C18:1) => Acyl carrier protein + 1,2-dioctadec-11-enoyl-sn-glycerol 3-phosphate  (cytosol)
   Genes: RIKMI_RS0111545

41. CDP-diacylglycerol synthetase (n-C18:1) (DASYN181), EC 2.7.7.41
   CTP + H+ + 1,2-dioctadec-11-enoyl-sn-glycerol 3-phosphate => CDP-1,2-dioctadec-11-enoylglycerol + Diphosphate  (cytosol)
   Genes: RIKMI_RS12800 or WP_084135235.1

42. Phosphatidylglycerol synthase (n-C18:1) (PGSA181), EC 2.7.8.5
   CDP-1,2-dioctadec-11-enoylglycerol + Glycerol 3-phosphate => CMP + H+ + Phosphatidylglycerophosphate (dioctadec-11-enoyl, n-C18:1)  (cytosol)

43. Phosphatidylserine syntase (n-C18:1) (PSSA181), EC 2.7.8.8
   CDP-1,2-dioctadec-11-enoylglycerol + L-Serine => CMP + H+ + Phosphatidylserine (dioctadec-11-enoyl, n-C18:1)  (cytosol)
   Genes: WP_027290143.1

44. Phosphatidylserine decarboxylase (n-C18:1) (PSD181), EC 4.1.1.65
   H+ + Phosphatidylserine (dioctadec-11-enoyl, n-C18:1) => CO2 + Phosphatidylethanolamine (dioctadec-11-enoyl, n-C18:1)  (cytosol)
   Genes: RIKMI_RS0102705

45. Diacylglycerol kinase (n-C16:1) (DAGK161)
   1,2-Diacyl-sn-glycerol (dihexadec-9-enoyl, n-C16:1) + ATP => ADP + H+ + 1,2-dihexadec-9-enoyl-sn-glycerol 3-phosphate  (cytosol)

46. Diacylglycerol kinase (n-C18:1) (DAGK181)
   1,2-Diacyl-sn-glycerol (dioctadec-11-enoyl, n-C18:1) + ATP => ADP + H+ + 1,2-dioctadec-11-enoyl-sn-glycerol 3-phosphate  (cytosol)

47. Lysophospholipase L2 (2-acylglycerophosphotidate, n-C12:0) (LPLIPAL2A120), EC 3.1.1.5
   2-dodecanoyl-sn-glycerol 3-phosphate + H2O => Dodecanoate (n-C12:0) + Glycerol 3-phosphate + 2 H+  (cytosol)

48. Glycerol-3-phosphate acyltransferase (C12:0) (G3PAT120), EC 2.3.1.15
   Dodecanoyl-ACP (n-C12:0ACP) + Glycerol 3-phosphate => 1-dodecanoyl-sn-glycerol 3-phosphate + Acyl carrier protein  (cytosol)
   Genes: RIKMI_RS0107075

49. Glycerol-3-phosphate acyltransferase (C14:0) (G3PAT140), EC 2.3.1.15
   Glycerol 3-phosphate + Myristoyl-ACP (n-C14:0ACP) => 1-tetradecanoyl-sn-glycerol 3-phosphate + Acyl carrier protein  (cytosol)
   Genes: RIKMI_RS0107075

50. Glycerol-3-phosphate acyltransferase (C16:0) (G3PAT160), EC 2.3.1.15
   Glycerol 3-phosphate + Palmitoyl-ACP (n-C16:0ACP) => 1-hexadecanoyl-sn-glycerol 3-phosphate + Acyl carrier protein  (cytosol)
   Genes: RIKMI_RS0107075

51. Glycerol-3-phosphate acyltransferase (C16:1) (G3PAT161), EC 2.3.1.15
   Glycerol 3-phosphate + Cis-hexadec-9-enoyl-[acyl-carrier protein] (n-C16:1) => 1-hexadec-9-enoyl-sn-glycerol 3-phosphate + Acyl carrier protein  (cytosol)
   Genes: RIKMI_RS0107075

52. Glycerol-3-phosphate acyltransferase (C18:0) (G3PAT180), EC 2.3.1.15
   Glycerol 3-phosphate + Octadecanoyl-ACP (n-C18:0ACP) => 1-octadecanoyl-sn-glycerol 3-phosphate + Acyl carrier protein  (cytosol)
   Genes: RIKMI_RS0107075

53. Glycerol-3-phosphate acyltransferase (C18:1) (G3PAT181), EC 2.3.1.15
   Glycerol 3-phosphate + Cis-octadec-11-enoyl-[acyl-carrier protein] (n-C18:1) => 1-octadec-11-enoyl-sn-glycerol 3-phosphate + Acyl carrier protein  (cytosol)
   Genes: RIKMI_RS0107075

54. Glycerol-3-phosphate dehydrogenase (NAD) (G3PD1), EC 1.1.1.94
   Glycerol 3-phosphate + NAD+ <=> Dihydroxyacetone phosphate + H+ + NADH  (cytosol)
   Genes: RIKMI_RS0102680

55. Lysophospholipase L2 (2-acylglycerophosphotidate, n-C14:0) (LPLIPAL2A140), EC 3.1.1.5
   2-tetradecanoyl-sn-glycerol 3-phosphate + H2O => Glycerol 3-phosphate + 2 H+ + Tetradecanoate (n-C14:0)  (cytosol)

56. Lysophospholipase L2 (2-acylglycerophosphotidate, n-C16:0) (LPLIPAL2A160), EC 3.1.1.5
   2-hexadecanoyl-sn-glycerol 3-phosphate + H2O => Glycerol 3-phosphate + 2 H+ + Hexadecanoate (n-C16:0)  (cytosol)

57. Lysophospholipase L2 (2-acylglycerophosphotidate, n-C18:0) (LPLIPAL2A180), EC 3.1.1.5
   2-octadecanoyl-sn-glycerol 3-phosphate + H2O => Glycerol 3-phosphate + 2 H+ + Octadecanoate (n-C18:0)  (cytosol)

58. Lysophospholipase L2 (2-acylglycerophosphoethanolamine, n-C14:1) (LPLIPAL2E141)
   2-Acyl-sn-glycero-3-phosphoethanolamine (n-C14:1) + H2O => Sn-Glycero-3-phosphoethanolamine + H+ + Tetradecenoate (n-C14:1)  (cytosol)

59. Glycerophosphodiester phosphodiesterase (Glycerophosphoethanolamine) (GPDDA2), EC 3.1.4.46
   Sn-Glycero-3-phosphoethanolamine + H2O => Ethanolamine + Glycerol 3-phosphate + H+  (cytosol)

60. 2-acyl-glycerophospho-glycerol acyltransferase (n-C14:1) (2AGPGAT141)
   2-Acyl-sn-glycero-3-phosphoglycerol (n-C14:1) + ATP + Tetradecenoate (n-C14:1) => AMP + Phosphatidylglycerol (ditetradec-7-enoyl, n-C14:1) + Diphosphate  (cytosol)

61. Lysophospholipase L2 (2-acylglycerophosphoglycerol, n-C16:1) (LPLIPAL2G161)
   2-Acyl-sn-glycero-3-phosphoglycerol (n-C16:1) + H2O => Glycerophosphoglycerol + H+ + Hexadecenoate (n-C16:1)  (cytosol)

62. Glycerophosphodiester phosphodiesterase (Glycerophosphoglycerol) (GPDDA4), EC 3.1.4.46
   Glycerophosphoglycerol + H2O => Glycerol + Glycerol 3-phosphate + H+  (cytosol)

63. Phosphatidate phosphatase (periplasmic, n-C16:1) (PAPA161pp)
   H2O + 1,2-dihexadec-9-enoyl-sn-glycerol 3-phosphate => 1,2-Diacyl-sn-glycerol (dihexadec-9-enoyl, n-C16:1) + Phosphate  (periplasm)

64. Phosphatidate phosphatase (periplasmic, n-C18:1) (PAPA181pp)
   H2O + 1,2-dioctadec-11-enoyl-sn-glycerol 3-phosphate => 1,2-Diacyl-sn-glycerol (dioctadec-11-enoyl, n-C18:1) + Phosphate  (periplasm)

65. Phosphatidylglycerol phosphate phosphatase (periplasm, n-C16:1) (PGPP161pp), EC 3.1.3.27
   H2O + Phosphatidylglycerophosphate (dihexadec-9-enoyl, n-C16:1) => Phosphatidylglycerol (dihexadec-9-enoyl, n-C16:1) + Phosphate  (periplasm)

66. Phospholipase A1 (phosphatidylglycerol, n-C16:1) (periplasm) (PLIPA1G161pp)
   H2O + Phosphatidylglycerol (dihexadec-9-enoyl, n-C16:1) => 2-Acyl-sn-glycero-3-phosphoglycerol (n-C16:1) + H+ + Hexadecenoate (n-C16:1)  (periplasm)

67. Phosphatidylglycerol phosphate phosphatase (periplasm, n-C18:1) (PGPP181pp), EC 3.1.3.27
   H2O + Phosphatidylglycerophosphate (dioctadec-11-enoyl, n-C18:1) => Phosphatidylglycerol (dioctadec-11-enoyl, n-C18:1) + Phosphate  (periplasm)

68. Phospholipase A2 (phosphatidylglycerol, n-C18:1) (periplasm) (PLIPA2G181pp)
   H2O + Phosphatidylglycerol (dioctadec-11-enoyl, n-C18:1) => 1-Acyl-sn-glycero-3-phosphoglycerol (n-C18:1) + H+ + Octadecenoate (n-C18:1)  (periplasm)

69. Lysophospholipase L1 (2-acylglycerophosphoglycerol, n-C18:1) (periplasm) (LPLIPAL1G181pp)
   1-Acyl-sn-glycero-3-phosphoglycerol (n-C18:1) + H2O => Glycerophosphoglycerol + H+ + Octadecenoate (n-C18:1)  (periplasm)

70. Phospholipase A1 (phosphatidate, n-C12:0) (periplasm) (PLIPA1A120pp), EC 3.1.1.32
   H2O + 1,2-didodecanoyl-sn-glycerol 3-phosphate => 2-dodecanoyl-sn-glycerol 3-phosphate + Dodecanoate (n-C12:0)  (periplasm)

71. Phospholipase A1 (phosphatidate, n-C14:0) (periplasm) (PLIPA1A140pp), EC 3.1.1.32
   H2O + 1,2-ditetradecanoyl-sn-glycerol 3-phosphate => 2-tetradecanoyl-sn-glycerol 3-phosphate + Tetradecanoate (n-C14:0)  (periplasm)

72. Phospholipase A1 (phosphatidate, n-C16:0) (periplasm) (PLIPA1A160pp), EC 3.1.1.32
   H2O + 1,2-dihexadecanoyl-sn-glycerol 3-phosphate => 2-hexadecanoyl-sn-glycerol 3-phosphate + Hexadecanoate (n-C16:0)  (periplasm)

73. Phospholipase A1 (phosphatidate, n-C18:0) (periplasm) (PLIPA1A180pp), EC 3.1.1.32
   H2O + 1,2-dioctadecanoyl-sn-glycerol 3-phosphate => 2-octadecanoyl-sn-glycerol 3-phosphate + Octadecanoate (n-C18:0)  (periplasm)

74. Phospholipase A1 (phosphatidylethanolamine, n-C14:1) (periplasm) (PLIPA1E141pp)
   H2O + Phosphatidylethanolamine (ditetradec-7-enoyl, n-C14:1) => 2-Acyl-sn-glycero-3-phosphoethanolamine (n-C14:1) + H+ + Tetradecenoate (n-C14:1)  (periplasm)

75. Phospholipase A1 (phosphatidylglycerol, n-C14:1) (periplasm) (PLIPA1G141pp)
   H2O + Phosphatidylglycerol (ditetradec-7-enoyl, n-C14:1) => 2-Acyl-sn-glycero-3-phosphoglycerol (n-C14:1) + H+ + Tetradecenoate (n-C14:1)  (periplasm)

76. Phospholipase A2 (phosphatidylethanolamine, n-C12:0) (periplasm) (PLIPA2E120pp)
   H2O + Phosphatidylethanolamine (didodecanoyl, n-C12:0) => 1-Acyl-sn-glycero-3-phosphoethanolamine (n-C12:0) + Dodecanoate (n-C12:0) + H+  (periplasm)

77. Lysophospholipase L1 (2-acylglycerophosphoethanolamine, n-C12:0) (periplasm) (LPLIPAL1E120pp)
   1-Acyl-sn-glycero-3-phosphoethanolamine (n-C12:0) + H2O => Dodecanoate (n-C12:0) + Sn-Glycero-3-phosphoethanolamine + H+  (periplasm)

78. Phospholipase A2 (phosphatidylethanolamine, n-C14:0) (periplasm) (PLIPA2E140pp)
   H2O + Phosphatidylethanolamine (ditetradecanoyl, n-C14:0) => 1-Acyl-sn-glycero-3-phosphoethanolamine (n-C14:0) + H+ + Tetradecanoate (n-C14:0)  (periplasm)

79. Lysophospholipase L1 (2-acylglycerophosphoethanolamine, n-C14:0) (periplasm) (LPLIPAL1E140pp)
   1-Acyl-sn-glycero-3-phosphoethanolamine (n-C14:0) + H2O => Sn-Glycero-3-phosphoethanolamine + H+ + Tetradecanoate (n-C14:0)  (periplasm)

80. Phospholipase A2 (phosphatidylethanolamine, n-C16:0) (periplasm) (PLIPA2E160pp)
   H2O + Phosphatidylethanolamine (dihexadecanoyl, n-C16:0) => 1-Acyl-sn-glycero-3-phosphoethanolamine (n-C16:0) + H+ + Hexadecanoate (n-C16:0)  (periplasm)

81. Lysophospholipase L1 (2-acylglycerophosphoethanolamine, n-C16:0) (periplasm) (LPLIPAL1E160pp)
   1-Acyl-sn-glycero-3-phosphoethanolamine (n-C16:0) + H2O => Sn-Glycero-3-phosphoethanolamine + H+ + Hexadecanoate (n-C16:0)  (periplasm)

82. Phospholipase A2 (phosphatidylethanolamine, n-C18:0) (periplasm) (PLIPA2E180pp)
   H2O + Phosphatidylethanolamine (dioctadecanoyl, n-C18:0) => 1-Acyl-sn-glycero-3-phosphoethanolamine (n-C18:0) + H+ + Octadecanoate (n-C18:0)  (periplasm)

83. Lysophospholipase L1 (2-acylglycerophosphoethanolamine, n-C18:0) (periplasm) (LPLIPAL1E180pp)
   1-Acyl-sn-glycero-3-phosphoethanolamine (n-C18:0) + H2O => Sn-Glycero-3-phosphoethanolamine + H+ + Octadecanoate (n-C18:0)  (periplasm)

84. Sulfite reductase (SO3R)
   5 H+ + 3 NADH + Sulfite => 3 H2O + Hydrogen sulfide + 3 NAD+  (cytosol)